Selenocysteine metabolism in an organism or community that the file does not name
Subsystem of 2016_01_18_meoh_models (marichards/methanococcus), a genome-scale metabolic model of an organism or community that the file does not name. It holds 6 reactions and 4 genes.

reaction | equation | compartment | EC | gene rule | PMID
rxn09249[c0]: Seryl-tRNA synthetase (selenocysteine) | ATP + L-Serine + tRNA(SeCys) ⇌ PPi + AMP + L-Seryl-tRNA(Sec) | cytosol | 6.1.1.11 | mmp0879 | -
rxn11751[c0]: L-seryl-tRNA(Sec) kinase | ATP + L-Seryl-tRNA(Sec) ⇌ ADP + O-Phosphoseryl-tRNA(Sec) | cytosol | 2.7.1.- | mmp1490 | -
rxn11752[c0]: O-phosphoseryl-tRNA(Sec) selenium transferase | 3 H+ + Selenophosphate + O-Phosphoseryl-tRNA(Sec) ⇌ PPi + L-Selenocysteinyl-tRNA(Sec) | cytosol | 2.9.1.- | mmp0595 | -
rxn11950[c0]: rxn11950 | L-Selenocysteinyl-tRNA(Sec) ⇌ Selenoprotein | cytosol | - | - | -
rxn11571[c0]: Hydrogen selenide:NADP+ oxidoreductase | 3 H2O + 3 NADP + Selenide ⇌ 3 H+ + 3 NADPH + Selenite | cytosol | 1.8.1.- | mmp0959 | -
rxn07210[c0]: Selenite:NADP+ oxidoreductase | H2O + NADP + Selenite ⇌ NADPH + Selenate | cytosol | 1.97.1.9 | - | -

Genes: mmp0879, mmp1490, mmp0595, mmp0959